AGORA2 Acinetobacter baumannii NIPH 1669: Cell wall biosynthesis
Organism: Acinetobacter baumannii NIPH 1669
34 reactions and 19 genes.

- Ethanolamine → Acetaldehyde + Ammonium in the cytosol. Ethanolamine ammonia-lyase (EC 4.3.1.7), encoded by F983_RS10960 or F983_RS10955. Rhea 15316; KEGG R00749; MetaNetX MNXR97968.
- Acetyl-CoA + D-Glucosamine 1-phosphate → N-Acetyl-D-glucosamine 1-phosphate + CoA + H+ in the cytosol. glucosamine-1-phosphate N-acetyltransferase (EC 2.3.1.157), encoded by 1217643.3.88_5_4.peg. MetaNetX MNXR2417.
- ATP + Ammonium + Undecaprenyl-diphospho-N-acetylmuramoyl-(N-acetylglucosamine)-L-alanyl-D-glutamyl-L-lysyl-D-alanyl-D-alanine → ADP + H+ + phosphate + Undecaprenyl-diphospho-N-acetylmuramoyl-(N-acetylglucosamine)-L-alanyl-D-glutaminyl-L-lysyl-D-alanyl-D-alanine in the cytosol. glutamine synthetase (uaaAgld) (EC 6.3.1.2), encoded by F983_RS09730. MetaNetX MNXR83019.
- 3-hydroxyadipyl-CoA + NAD+ → 2 H+ + NADH + 3-Oxoadipyl-CoA in the cytosol. 3-hydroxybutyryl-CoA dehydrogenase (EC 1.1.1.157), no gene assigned.
- Glycerol 3-phosphate + fa6coa,Iso-C16:0 CoA Isohexadecanoyl-CoA ⇌ 1-hexadecanoyl-sn-glycerol 3-phosphate + CoA in the cytosol. Hexadecanoyl(palmitoyl)-glycerol-3-phosphate O-acyltransferase, encoded by F983_RS06035. MetaNetX MNXR80496.
- D-Glucosamine 1-phosphate ⇌ D-Glucosamine 6-phosphate in the cytosol. phosphoglucosamine mutase (EC 5.4.2.10), encoded by 1217643.3.162_3.peg. MetaNetX MNXR4183.
- Prenol-45n teichoic acid + 45 UDPglucose ⇌ 45 H+ + Prenol-45n teichoic acid-glucose substituted + 45 UDP in the cytosol. Polyglycerol-phosphate alpha-glucosyltransferase, encoded by F983_RS08080 or F983_RS06965. MetaNetX MNXR80491.
- Glycerol 3-phosphate + Stearoyl-CoA (n-C18:0CoA) → 1-octadecanoyl-sn-glycerol 3-phosphate + CoA in the cytosol. Stearoyl-glycerol-3-phosphate O-acyltransferase, encoded by F983_RS06035. MetaNetX MNXR92341.
- Glycerol 3-phosphate + Tetradecanoyl-CoA (n-C14:0CoA) ⇌ 1-tetradecanoyl-sn-glycerol 3-phosphate + CoA in the cytosol. Tetradecanoyl-CoA(myristoyl)-glycerol-3-phosphate O-acyltransferase, encoded by F983_RS06035. MetaNetX MNXR28660.
- dTDP-4-dehydro-6-deoxy-alpha-D-glucose(2-) → dTDP-4-dehydro-6-deoxy-L-mannose(2-) in the cytosol. DTDP-4-Dehydrorhamnose 3, 5-Epimerase (EC 5.1.3.13), no gene assigned. MetaNetX MNXR74752.
- Myristoyllipoteichoic acid (n=24), linked, unsubstituted + 24 UDPglucose ⇌ 24 H+ + Myristoyllipoteichoic acid (n=24), linked, glucose substituted + 24 UDP in the cytosol. Myristoyl-lipoteichoic acid synthesis n=24 linked glucose substituted, encoded by F983_RS06965 or F983_RS08080. MetaNetX MNXR80535.
- Palmitoyllipoteichoic acid (n=24), linked, unsubstituted + 24 UDPglucose ⇌ 24 H+ + Palmitoyllipoteichoic acid (n=24), linked, glucose substituted + 24 UDP in the cytosol. Palmitoyl-lipoteichoic acid synthesis n=24 linked glucose substituted, encoded by F983_RS06965 or F983_RS08080. MetaNetX MNXR80534.
- Stearoyllipoteichoic acid (n=24), linked, unsubstituted + 24 UDPglucose ⇌ 24 H+ + Stearoyllipoteichoic acid (n=24), linked, glucose substituted + 24 UDP in the cytosol. Stearoyl-lipoteichoic acsd synthesis n=24 linked glucose substituted, encoded by F983_RS06965 or F983_RS08080. MetaNetX MNXR80536.
- Anteisopentadecanoyllipoteichoic acid (n=24), linked, unsubstituted + 24 UDPglucose ⇌ Anteisopentadecanoyllipoteichoic acid (n=24), linked, glucose substituted + 24 H+ + 24 UDP in the cytosol. Anteisopentadecanoyl-lipoteichoic acid synthesis n=24 linked glucose substituted, encoded by F983_RS06965 or F983_RS08080. MetaNetX MNXR80541.
- Anteisoheptadecanoyllipoteichoic acid (n=24), linked, unsubstituted + 24 UDPglucose ⇌ Anteisoheptadecanoyllipoteichoic acid (n=24), linked, glucose substituted + 24 H+ + 24 UDP in the cytosol. Anteisoheptadecanoyl-lipoteichoic acid synthesis n=24 linked glucose substituted, encoded by F983_RS06965 or F983_RS08080. MetaNetX MNXR80538.
- Isotetradecanoyllipoteichoic acid (n=24), linked, unsubstituted + 24 UDPglucose ⇌ 24 H+ + Isotetradecanoyllipoteichoic acid (n=24), linked, glucose substituted + 24 UDP in the cytosol. Isotetradecanoyl-lipoteichoic acid synthesis n=24 linked glucose substituted, encoded by F983_RS08080 or F983_RS06965. MetaNetX MNXR80539.
- Isopentadecanoyllipoteichoic acid (n=24), linked, unsubstituted + 24 UDPglucose ⇌ 24 H+ + Isopentadecanoyllipoteichoic acid (n=24), linked, glucose substituted + 24 UDP in the cytosol. Isopentadecanoyl-lipoteichoic acid synthesis n=24 linked glucose substituted, encoded by F983_RS06965 or F983_RS08080. MetaNetX MNXR80540.
- Isohexadecanoyllipoteichoic acid (n=24), linked, unsubstituted + 24 UDPglucose ⇌ 24 H+ + Isohexadecanoyllipoteichoic acid (n=24), linked, glucose substituted + 24 UDP in the cytosol. Isohexadecanoyl-lipoteichoic acid synthesis n=24 linked glucose substituted, encoded by F983_RS08080 or F983_RS06965. MetaNetX MNXR80542.
- Isoheptadecanoyllipoteichoic acid (n=24), linked, unsubstituted + 24 UDPglucose ⇌ 24 H+ + Isoheptadecanoyllipoteichoic acid (n=24), linked, glucose substituted + 24 UDP in the cytosol. Isoheptadecanoyl-lipoteichoic acid synthesis n=24 linked glucose substituted, encoded by F983_RS08080 or F983_RS06965. MetaNetX MNXR80537.
- H+ + NADPH + UDP-N-acetyl-3-O-(1-carboxyvinyl)-D-glucosamine → NADP+ + UDP-N-acetylmuramate in the cytosol. UDP-N-acetylenolpyruvoylglucosamine reductase (EC 1.1.1.158), encoded by F983_RS11270. MetaNetX MNXR55988.
- L-alanine + ATP + UDP-N-acetylmuramate → ADP + H+ + phosphate + UDP-N-acetylmuramoyl-L-alanine in the cytosol. UDP-N-acetylmuramoyl-L-alanine synthetase (EC 6.3.2.8), encoded by F983_RS04830. MetaNetX MNXR55986.
- ATP + D-Glutamate + UDP-N-acetylmuramoyl-L-alanine → ADP + H+ + phosphate + UDP-N-acetylmuramoyl-L-alanyl-D-glutamate in the cytosol. UDP-N-acetylmuramoyl-L-alanyl-D-glutamate synthetase (EC 6.3.2.9), encoded by F983_RS20800. MetaNetX MNXR5205.
- meso-2,6-Diaminoheptanedioate + ATP + UDP-N-acetylmuramoyl-L-alanyl-D-glutamate → ADP + H+ + phosphate + UDP-N-acetylmuramoyl-L-alanyl-D-gamma-glutamyl-meso-2,6-diaminopimelate in the cytosol. UDP-N-acetylmuramoyl-L-alanyl-D-glutamyl-meso-2,6-diaminopimelate synthetase (EC 6.3.2.13), encoded by F983_RS05495. MetaNetX MNXR5186.
- D-Alanyl-D-alanine + ATP + UDP-N-acetylmuramoyl-L-alanyl-D-gamma-glutamyl-meso-2,6-diaminopimelate → ADP + H+ + phosphate + UDP-N-acetylmuramoyl-L-alanyl-D-glutamyl-meso-2,6-diaminopimeloyl-D-alanyl-D-alanine in the cytosol. UDP-N-acetylmuramoyl-L-alanyl-D-glutamyl-meso-2,6-diaminopimeloyl-D-alanyl-D-alanine synthetase (EC 6.3.2.15), no gene assigned. MetaNetX MNXR5251.
- Undecaprenyl phosphate + UDP-N-acetylmuramoyl-L-alanyl-D-glutamyl-meso-2,6-diaminopimeloyl-D-alanyl-D-alanine → Undecaprenyl-diphospho-N-acetylmuramoyl-L-alanyl-D-glutamyl-meso-2,6-diaminopimeloyl-D-alanyl-D-alanine + UMP in the cytosol. phospho-N-acetylmuramoyl-pentapeptide-transferase (meso-2,6-diaminopimelate) (EC 2.7.8.13), encoded by F983_RS05505. MetaNetX MNXR4101.
- UDP-N-acetyl-alpha-D-glucosamine(2-) + Undecaprenyl-diphospho-N-acetylmuramoyl-L-alanyl-D-glutamyl-meso-2,6-diaminopimeloyl-D-alanyl-D-alanine → H+ + Undecaprenyl-diphospho-N-acetylmuramoyl-(N-acetylglucosamine)-L-ala-D-glu-meso-2,6-diaminopimeloyl-D-ala-D-ala + UDP in the cytosol. UDP-N-acetylglucosamine-N-acetylmuramyl-(pentapeptide)pyrophosphoryl-undecaprenol N-acetylglucosamine transferase (EC 2.4.1.227), encoded by F983_RS04825. MetaNetX MNXR55985.
- ATP + Ammonium + Undecaprenyl-diphospho-N-acetylmuramoyl-(N-acetylglucosamine)-L-ala-D-glu-meso-2,6-diaminopimeloyl-D-ala-D-ala → ADP + H+ + phosphate + Undecaprenyl-diphospho-N-acetylmuramoyl-(N-acetylglucosamine)-L-alanyl-D-glutaminyl-meso-2,6-diaminopimeloyl-D-alanyl-D-alanine in the cytosol. glutamine synthetase (uaagmda) (EC 6.3.1.2), encoded by F983_RS09730. MetaNetX MNXR83021.
- Peptidoglycan polymer (n-1 subunits) + H+ + Undecaprenyl-diphospho-N-acetylmuramoyl-(N-acetylglucosamine)-L-ala-D-glu-meso-2,6-diaminopimeloyl-D-ala-D-ala → Peptidoglycan polymer (n subunits) + CO2 + Undecaprenyl diphosphate in the cytosol. Peptidoglycan subunit synthesis, encoded by F983_RS10080 or F983_RS05520. MetaNetX MNXR67415.
- H2O + Undecaprenyl diphosphate → H+ + phosphate + Undecaprenyl phosphate in the cytosol. undecaprenyl-diphosphatase (EC 3.6.1.27), encoded by F983_RS07625. MetaNetX MNXR55989.
- UDP-N-acetylmuramoyl-L-alanyl-gamma-D-glutamyl-L-lysyl-D-alanyl-D-alanine + Undecaprenyl phosphate → Undecaprenyl-diphospho-N-acetylmuramoyl-L-alanyl-gamma-D-glutamyl-L-lysyl-D-alanyl-D-alanine + UMP in the cytosol. phospho-N-acetylmuramoyl-pentapeptide-transferase (gamma-glutamate) (EC 2.7.8.13), encoded by F983_RS05505. MetaNetX MNXR55822.
- Undecaprenyl-diphospho-N-acetylmuramoyl-L-alanyl-gamma-D-glutamyl-L-lysyl-D-alanyl-D-alanine + UDP-N-acetyl-alpha-D-glucosamine(2-) → H+ + Undecaprenyl-diphospho-N-acetylmuramoyl-(N-acetylglucosamine)-L-alanyl-gamma-D-glutamyl-L-lysyl-D-alanyl-D-alanine + UDP in the cytosol. UDP-N-acetylglucosamine-N-acetylmuramyl-(pentapeptide)pyrophosphoryl-undecaprenol N-acetylglucosamine transferase (EC 2.4.1.227), encoded by F983_RS04825. MetaNetX MNXR55984.
- ATP + Ammonium + Undecaprenyl-diphospho-N-acetylmuramoyl-(N-acetylglucosamine)-L-alanyl-gamma-D-glutamyl-L-lysyl-D-alanyl-D-alanine → ADP + H+ + phosphate + Undecaprenyl-diphospho-N-acetylmuramoyl-(N-acetylglucosamine)-L-alanyl-D-isoglutaminyl-L-lysyl-D-alanyl-D-alanine in the cytosol. glutamine synthetase (uaaGgla) (EC 6.3.1.2), encoded by F983_RS09730. MetaNetX MNXR83020.
- Farnesyl diphosphate + 8 Isopentenyl diphosphate → 8 Diphosphate + Undecaprenyl diphosphate in the cytosol. Undecaprenyl diphosphate synthase (EC 2.5.1.31), encoded by F983_RS11510. MetaNetX MNXR55990.
- 2-Octaprenyl-6-methoxy-1,4-benzoquinone + S-Adenosyl-L-methionine → 2-Octaprenyl-3-methyl-6-methoxy-1,4-benzoquinone + S-Adenosyl-L-homocysteine + H+ in the cytosol. URFGTT (EC 2.1.1.-), encoded by 1217643.3.3266_13.peg. MetaNetX MNXR56039.